Glutathione metabolism in Shewanella baltica
Subsystem of Shewanella_baltica_A7_bc53__testmultiplegenomes_RAST_fbamodel_SEED_model (TheMEMOLab/SalmonMicrobialGenomeAtlas_SMGA), a genome-scale metabolic model of Shewanella baltica. It holds 6 reactions and 17 genes.
The model file names no subsystems; reactions are grouped by the subsystem or pathway that their identifiers have in BiGG, VMH, KEGG or MetaCyc, so a group may be only a fragment of its pathway.

reaction | equation | compartment | EC | gene rule | PMID
gamma-L-Glutamyl-L-cysteine:glycine ligase (ADP-forming) | ATP + Glycine + gamma-Glutamylcysteine -> ADP + Phosphate + GSH + H+ | cytosol_0 | 6.3.2.3 | Shewanella_baltica_A7_bc53__testmultiplegenomes.RAST.CDS.4007 | -
Glutathione:hydrogen-peroxide oxidoreductase | H2O2 + 2 GSH -> 2 H2O + Oxidized glutathione | cytosol_0 | 1.11.1.9 | Shewanella_baltica_A7_bc53__testmultiplegenomes.RAST.CDS.1499 or Shewanella_baltica_A7_bc53__testmultiplegenomes.RAST.CDS.3384 | -
glutathione gamma glutamylaminopeptidase | H2O + GSH <-> L-Glutamate + Cys-Gly | cytosol_0 | 2.3.2.2, 3.4.19.13 | Shewanella_baltica_A7_bc53__testmultiplegenomes.RAST.CDS.725 or Shewanella_baltica_A7_bc53__testmultiplegenomes.RAST.CDS.1906 | -
L-Glutamate:L-cysteine gamma-ligase (ADP-forming) | ATP + L-Glutamate + L-Cysteine -> ADP + Phosphate + H+ + gamma-Glutamylcysteine | cytosol_0 | 6.3.2.2 | Shewanella_baltica_A7_bc53__testmultiplegenomes.RAST.CDS.3680 | -
L cysteinylglycine dipeptidase | H2O + Cys-Gly <-> Glycine + L-Cysteine | cytosol_0 | 3.4.11.1, 3.4.11.2, 3.4.11.23 | Shewanella_baltica_A7_bc53__testmultiplegenomes.RAST.CDS.3271 or (Shewanella_baltica_A7_bc53__testmultiplegenomes.RAST.CDS.2794 or Shewanella_baltica_A7_bc53__testmultiplegenomes.RAST.CDS.2793 or Shewanella_baltica_A7_bc53__testmultiplegenomes.RAST.CDS.2736) or (Shewanella_baltica_A7_bc53__testmultiplegenomes.RAST.CDS.2161 or Shewanella_baltica_A7_bc53__testmultiplegenomes.RAST.CDS.962) or (Shewanella_baltica_A7_bc53__testmultiplegenomes.RAST.CDS.3474 or Shewanella_baltica_A7_bc53__testmultiplegenomes.RAST.CDS.924 or Shewanella_baltica_A7_bc53__testmultiplegenomes.RAST.CDS.923) or (Shewanella_baltica_A7_bc53__testmultiplegenomes.RAST.CDS.2736 or Shewanella_baltica_A7_bc53__testmultiplegenomes.RAST.CDS.2793 or Shewanella_baltica_A7_bc53__testmultiplegenomes.RAST.CDS.2794) or Shewanella_baltica_A7_bc53__testmultiplegenomes.RAST.CDS.3965 | -
glutathione:NADP+ oxidoreductase | NADP + 2 GSH -> NADPH + H+ + Oxidized glutathione | cytosol_0 | 1.6.4.2, 1.8.1.7 | Shewanella_baltica_A7_bc53__testmultiplegenomes.RAST.CDS.4788 | -